Lactobacillus parabuchneri strain IPLA 11150 (Tjmoutinho/Lactobacillus): Amino sugar and nucleotide sugar metabolism
Organism: Lentilactobacillus parabuchneri
13 reactions and 13 genes.
The model file names no subsystems; reactions are grouped by the subsystem or pathway that their identifiers have in BiGG, VMH, KEGG or MetaCyc, so a group may be only a fragment of its pathway.

1. CDP-3,6-dideoxy-D-glucose 2-epimerase (rxn02975_c), EC 5.1.3.10
   CDPparatose ⇌ CDPtyvelose  (cytosol)
   Genes: 152331_._12_._peg_._1156

2. N-Acetyl-D-glucosamine 1-phosphate 1,6-phosphomutase (rxn01505_c), EC 5.4.2.3
   N-Acetyl-D-glucosamine 6-phosphate ⇌ N-Acetyl-D-glucosamine1-phosphate  (cytosol)
   Genes: 152331_._12_._peg_._1190 or 152331_._12_._peg_._2621

3. UTP:N-acetyl-alpha-D-glucosamine-1-phosphate uridylyltransferase (rxn00293_c), EC 2.7.7.23
   UTP + N-Acetyl-D-glucosamine1-phosphate ⇌ PPi + UDP-N-acetylglucosamine  (cytosol)
   Genes: 152331_._12_._peg_._1132 and 152331_._12_._peg_._1132

4. UDP-N-acetyl-D-glucosamine 2-epimerase (rxn00292_c), EC 3.2.1.183, 5.1.3.14
   H2O + UDP-N-acetylglucosamine → UDP + N-Acetyl-D-mannosamine  (cytosol)
   Genes: 152331_._12_._peg_._1156

5. UDP-N-acetyl-D-glucosamine 4-epimerase (rxn00295_c), EC 5.1.3.2, 5.1.3.7
   UDP-N-acetylglucosamine ⇌ UDP-N-acetyl-D-galactosamine  (cytosol)
   Genes: 152331_._12_._peg_._82

6. UDP-N-acetyl-D-glucosamine 2-epimerase (rxn00297_c), EC 5.1.3.14
   UDP-N-acetylglucosamine ⇌ UDP-N-acetyl-D-mannosamine  (cytosol)
   Genes: 152331_._12_._peg_._1156

7. Phosphoenolpyruvate:UDP-N-acetyl-D-glucosamine 1-carboxyvinyl-transferase (rxn00461_c), EC 2.5.1.7
   UDP-N-acetylglucosamine + Phosphoenolpyruvate ⇌ Phosphate + UDP-N-acetylglucosamine enolpyruvate  (cytosol)
   Genes: 152331_._12_._peg_._667 or 152331_._12_._peg_._982

8. UDP-N-acetylmuramate:NADP+ oxidoreductase (rxn02285_c), EC 1.1.1.158, 1.3.1.98
   NADP + UDP-MurNAc ⇌ NADPH + H+ + UDP-N-acetylglucosamine enolpyruvate  (cytosol)
   Genes: 152331_._12_._peg_._162

9. N-Acetyl-D-glucosamine-6-phosphate amidohydrolase (rxn01484_c), EC 3.5.1.25
   H2O + N-Acetyl-D-glucosamine 6-phosphate ⇌ Acetate + D-Glucosamine phosphate  (cytosol)
   Genes: 152331_._12_._peg_._40

10. D-Glucosamine 1-phosphate 1,6-phosphomutase (rxn01485_c), EC 5.4.2.10
   D-Glucosamine1-phosphate ⇌ D-Glucosamine phosphate  (cytosol)
   Genes: 152331_._12_._peg_._168

11. UDP-glucose 4,6-hydro-lyase (UDP-4-dehydro-6-deoxy-D-glucose-forming) (rxn00215_c), EC 4.2.1.76
   UDP-glucose ⇌ H2O + UDP-4-oxo-6-deoxy-D-glucose  (cytosol)
   Genes: 152331_._12_._peg_._1429 or 152331_._12_._peg_._2668

12. Acetyl-CoA:D-glucosamine-1-phosphate N-acetyltransferase (rxn03638_c), EC 2.3.1.157
   Acetyl-CoA + D-Glucosamine1-phosphate → CoA + H+ + N-Acetyl-D-glucosamine1-phosphate  (cytosol)
   Genes: 152331_._12_._peg_._1132 and 152331_._12_._peg_._1132

13. ATP:D-galacturonate 1-phosphotransferase (rxn01455_c), EC 2.7.1.44
   ATP + D-Galacturonate ⇌ ADP + H+ + D-Galacturonate 1-phosphate  (cytosol)
   Genes: 152331_._12_._peg_._359

Genes: 152331_._12_._peg_._1156, 152331_._12_._peg_._82, 152331_._12_._peg_._1190, 152331_._12_._peg_._2621, 152331_._12_._peg_._40, 152331_._12_._peg_._1429, 152331_._12_._peg_._2668, 152331_._12_._peg_._162, 152331_._12_._peg_._667, 152331_._12_._peg_._982, 152331_._12_._peg_._1132, 152331_._12_._peg_._359, 152331_._12_._peg_._168